Pentose and glucuronate interconversions in Escherichia coli 99 1753
Subsystem of AGORA2 Escherichia coli 99 1753, a genome-scale metabolic model of Escherichia coli 99 1753, version 2.01. It holds 27 reactions and 44 genes.

- D-ribulose 5-phosphate(2-) <=> D-Arabinose 5-phosphate in the cytosol. arabinose-5-phosphate isomerase (EC 5.3.1.13), encoded by BB95_RS05645 or BB95_RS07285.
- L-arabinitol + NAD+ <=> L-arabinose + H+ + NADH in the cytosol. L-Arabitol:NAD+ 1-oxidoreductase, encoded by WP_001186359.1.
- L-arabinitol + NADP+ <=> L-arabinose + H+ + NADPH in the cytosol. L-arabinitol:NADP oxidoreductase (EC 1.1.1.21), encoded by WP_001186359.1.
- L-arabinose <=> L-Ribulose in the cytosol. L-arabinose isomerase (EC 5.3.1.4), encoded by (WP_000151715.1 or BB95_RS22620) or (BB95_RS13675 or BB95_RS11270 or WP_001170658.1 or BB95_RS23420).
- D-Altronate => 2-Dehydro-3-deoxy-D-gluconate + H2O in the cytosol. altronate hydrolase (EC 4.2.1.7), encoded by WP_001199352.1 or BB95_RS06165.
- 2-Dehydro-3-deoxy-D-gluconate + ATP => 2-Dehydro-3-deoxy-D-gluconate 6-phosphate + ADP + H+ in the cytosol. 2-dehydro-3-deoxygluconokinase (EC 2.7.1.178, 2.7.1.45), encoded by BB95_RS04280.
- 2-Dehydro-3-deoxy-D-gluconate + NAD+ <=> 2,5-Diketo-3-deoxy-D-gluconate + H+ + NADH in the cytosol. 2-deoxy-D-gluconate 3-dehydrogenase, encoded by BB95_RS07290 or WP_000603526.1.
- 2-Deoxy-D-gluconate + NAD+ <=> 3-Dehydro-2-deoxy-D-gluconate + H+ + NADH in the cytosol. 2-deoxy-D-gluconate 3-dehydrogenase, encoded by WP_000603526.1 or BB95_RS07290.
- D-ribose <=> D-ribulose in the cytosol. D ribose aldose ketose isomerase, encoded by BB95_RS15300.
- L-Galactono-1,4-lactone + O2 <=> L-ascorbate + Hydrogen peroxide + H+ in the cytosol. L-Galactono-1,4-lactone:oxygen 3-oxidoreductase, encoded by WP_000853959.1.
- gamma-D-Galactonolactone + H2O <=> D-Galactonate + H+ in the cytosol. D-Galactono-1,4-lactone hydroxyacylhydrolase, encoded by WP_000635546.1.
- ATP + D-Galacturonate <=> ADP + D-Galacturonate 1-phosphate in the cytosol. ATP:D-galacturonate 1-phosphotransferase, encoded by WP_001295424.1.
- D-glucuronate <=> D-Fructuronate in the cytosol. glucuronate isomerase (D-glucuronate) (EC 5.3.1.12), encoded by WP_000187445.1 or BB95_RS06160.
- D-Mannonate + NAD+ <=> D-Fructuronate + H+ + NADH in the cytosol. Mannonate oxidoreductase (EC 1.1.1.57), encoded by (BB95_RS00380 or BB95_RS14005) or WP_000208194.1.
- D-Galacturonate <=> D-Tagaturonate in the cytosol. glucuronate isomerase (D-galacturonate) (EC 5.3.1.12), encoded by BB95_RS06160 or WP_000187445.1.
- D-Altronate + NAD+ <=> H+ + NADH + D-Tagaturonate in the cytosol. tagaturonate reductase (EC 1.1.1.58), encoded by BB95_RS14125 or WP_000854633.1.
- 3-keto-L-gulonate-6-phosphate + H+ => CO2 + L-Xylulose 5-phosphate in the cytosol. 3-keto-L-gulonate 6-phosphate decarboxylase (EC 4.1.1.85), encoded by BB95_RS00840.
- L-Ribulose 5-phosphate <=> L-Xylulose 5-phosphate in the cytosol. L-ribulose-5-phosphate 3-epimerase (EC 5.1.3.22, 5.-.-.-), encoded by 1005440.3.4005_38.peg or 1005440.3.4910_37.peg.
- H+ + (R)-lactaldehyde + NADH <=> (R)-propane-1,2-diol + NAD+ in the cytosol. lacaldehyde reductase (R-propane-1,2-diol forming) (EC 1.1.1.77), encoded by BB95_RS07515 or WP_000013588.1.
- H+ + (R)-lactaldehyde + NADPH <=> (R)-propane-1,2-diol + NADP+ in the cytosol. Lacaldehyde reductase (R-propane-1,2-diol forming), NADPH (EC 1.1.1.21), encoded by WP_001186359.1.
- D-Mannonate => 2-Dehydro-3-deoxy-D-gluconate + H2O in the cytosol. D-mannonate hydrolyase (EC 4.2.1.8), encoded by WP_000438581.1 or BB95_RS00385.
- ATP + D-ribulose 5-phosphate(2-) <=> ADP + H+ + D-Ribulose 1,5-bisphosphate in the cytosol. ATP:D-ribulose-5-phosphate 1-phosphotransferase (EC 2.7.1.19), encoded by WP_001274677.1 or BB95_RS22990.
- L-Ribulose 5-phosphate <=> D-xylulose 5-phosphate(2-) in the cytosol. L-ribulose-phosphate 4-epimerase (EC 5.1.3.4), encoded by BB95_RS22625 or WP_000888654.1.
- ATP + L-xylulose <=> ADP + H+ + L-Xylulose 1-phosphate in the cytosol. Rhamnulokinase (EC 2.7.1.5), encoded by BB95_RS02355 or WP_000144081.1.
- UDPglucose <=> H2O + UDP-4-dehydro-6-deoxy-D-glucose in the cytosol. UDP-glucose 4,6-hydro-lyase (UDP-4-dehydro-6-deoxy-D-glucose-forming), encoded by WP_000438581.1 or BB95_RS00385.
- H2O + 2 NAD+ + UDPglucose <=> 3 H+ + 2 NADH + UDP-D-glucuronate in the cytosol. UDPglucoseNAD+ oxidoreductase (EC 1.1.1.22), encoded by WP_000704871.1 or BB95_RS11290.
- aldehydo-D-xylose <=> D-xylulose in the cytosol. xylose isomerase (EC 5.3.1.5), encoded by (WP_001149589.1 or BB95_RS04045) or (WP_000789986.1 or BB95_RS01650).